One subsystem of 1262988.0 (lanl/friendlyNets), a genome-scale metabolic model of Firmicutes bacterium CAG:95: 53 reactions and 35 genes.
The model file names no subsystems; reactions are grouped by the subsystem or pathway that their identifiers have in BiGG, VMH, KEGG or MetaCyc, so a group may be only a fragment of its pathway.

- XTP + H2O → XMP + PPi + 2 H+ in the cytosol. XTP pyrophosphohydrolase (EC 3.6.1.-, 3.6.1.19, 3.6.1.66), encoded by CDF07273.1.
- H2O + ATP + L-Glutamine + XMP → PPi + AMP + L-Glutamate + 3 H+ + GMP in the cytosol. Xanthosine-5'-phosphate:L-glutamine amido-ligase (AMP-forming) (EC 6.3.5.2), encoded by CDF06476.1 or CDF06476.1.
- GMP + H2O → Guanosine + Phosphate in the cytosol. Guanosine 5'-monophosphate phosphohydrolase (EC 3.1.3.5), encoded by CDF07804.1 or CDF06903.1.
- Phosphate + Guanosine ⇌ Guanine + Ribose 1-phosphate in the cytosol. guanosine:phosphate alpha-D-ribosyltransferase (EC 2.4.2.1, 2.4.2.15), encoded by CDF07046.1.
- PRPP + Guanine → PPi + H+ + GMP in the cytosol. GMP:diphosphate 5-phospho-alpha-D-ribosyltransferase (EC 2.4.2.22, 2.4.2.7, 2.4.2.8), encoded by CDF06676.1.
- ATP + H+ + GMP ⇌ ADP + GDP in the cytosol. ATP:GMP phosphotransferase (EC 2.7.4.8), encoded by CDF07740.1 or CDF07860.1.
- Phosphate + Deoxyguanosine ⇌ Guanine + deoxyribose-1-phosphate in the cytosol. Deoxyguanosine:orthophosphate ribosyltransferase (EC 2.4.2.1, 2.4.2.4), encoded by CDF07046.1.
- Deoxyadenosine + Phosphate ⇌ Adenine + deoxyribose-1-phosphate in the cytosol. Deoxyadenosine:orthophosphate ribosyltransferase (EC 2.4.2.1), encoded by CDF07046.1.
- PRPP + Adenine → PPi + AMP + H+ in the cytosol. AMP:diphosphate phospho-D-ribosyltransferase (EC 2.4.2.7, 2.4.2.8), encoded by CDF07238.1.
- Phosphate + Adenosine ⇌ Adenine + Ribose 1-phosphate in the cytosol. Adenosine:phosphate alpha-D-ribosyltransferase (EC 2.4.2.1), encoded by CDF07046.1.
- Phosphate + Inosine ⇌ Ribose 1-phosphate + HYXN in the cytosol. inosine:phosphate alpha-D-ribosyltransferase (EC 2.4.2.1, 2.4.2.15), encoded by CDF07046.1.
- PRPP + HYXN → IMP + PPi + H+ in the cytosol. IMP:diphosphate phospho-D-ribosyltransferase (EC 2.4.2.8), encoded by CDF06676.1.
- GTP + L-Aspartate + IMP → Phosphate + GDP + 2 H+ + Adenylosuccinate in the cytosol. IMP:L-aspartate ligase (GDP-forming) (EC 6.3.4.4), encoded by CDF06334.1.
- Adenylosuccinate ⇌ Fumarate + AMP in the cytosol. N6-(1,2-dicarboxyethyl)AMP AMP-lyase (fumarate-forming) (EC 4.3.2.2), encoded by CDF08024.1 or CDF08024.1.
- SAICAR ⇌ H+ + Fumarate + AICAR in the cytosol. 1-(5'-Phosphoribosyl)-5-amino-4-(N-succinocarboxamide)-imidazole AMP-lyase (EC 4.3.2.2), encoded by CDF08024.1.
- AICAR + PPi + H+ ⇌ 5-Amino-4-imidazolecarboxyamide + PRPP in the cytosol. 1-(5'-Phosphoribosyl)-5-amino-4-imidazolecarboxamide:pyrophosphate phosphoribosyltransferase (EC 2.4.2.7), encoded by CDF07238.1.
- H2O + L-Glutamine + PRPP → 5-Phosphoribosylamine + PPi + L-Glutamate + H+ in the cytosol. 5-phosphoribosylamine:diphosphate phospho-alpha-D-ribosyltransferase (glutamate-amidating) (EC 2.4.2.14), encoded by CDF08023.1 or CDF06973.1.
- ATP + Glycine + 5-Phosphoribosylamine → ADP + Phosphate + H+ + GAR in the cytosol. 5-Phospho-D-ribosylamine:glycine ligase (ADP-forming) (EC 6.3.4.13), encoded by CDF07276.1.
- 10-Formyltetrahydrofolate + GAR ⇌ H+ + Tetrahydrofolate + N-Formyl-GAR in the cytosol. 10-Formyltetrahydrofolate:5'-phosphoribosylglycinamide formyltransferase (EC 2.1.2.2), encoded by CDF07275.1.
- 10-Formyltetrahydrofolate + AICAR ⇌ Tetrahydrofolate + FAICAR in the cytosol. 10-Formyltetrahydrofolate:5'-phosphoribosyl-5-amino-4-imidazolecarboxamide formyltransferase (EC 2.1.2.3), encoded by CDF06240.1.
- H2O + IMP ⇌ FAICAR in the cytosol. IMP 1,2-hydrolase (decyclizing) (EC 2.1.2.3, 3.5.4.10), encoded by CDF06239.1.
- H2O + ATP + L-Glutamine + N-Formyl-GAR → ADP + Phosphate + L-Glutamate + H+ + 5'-Phosphoribosylformylglycinamidine in the cytosol. 5'-Phosphoribosylformylglycinamide:L-glutamine amido-ligase (ADP-forming) (EC 6.3.5.3), encoded by CDF07612.1 and CDF07612.1.
- 5'-Phosphoribosylformylglycinamidine + ATP → AIR + ADP + Phosphate + H+ in the cytosol. 2-(Formamido)-N1-(5-phosphoribosyl)acetamidine cyclo-ligase (ADP-forming) (EC 6.3.3.1), encoded by CDF07268.1.
- XAN + PRPP → PPi + H+ + XMP in the cytosol. XMP:pyrophosphate phosphoribosyltransferase (EC 2.4.2.22, 2.4.2.8), encoded by CDF07343.1.
- H2O + XMP → Xanthosine + Phosphate in the cytosol. Xanthosine 5'-phosphate phosphohydrolase (EC 3.1.3.5), encoded by CDF07804.1 or CDF06903.1.
- Phosphate + Xanthosine ⇌ XAN + Ribose 1-phosphate in the cytosol. Xanthosine:orthophosphate ribosyltransferase (EC 2.4.2.-, 2.4.2.1), encoded by CDF07046.1.
- H2O + NAD + IMP ⇌ NADH + H+ + XMP in the cytosol. IMP:NAD+ oxidoreductase (EC 1.1.1.205), encoded by CDF06625.1.
- H2O + IMP → Phosphate + Inosine in the cytosol. Inosine 5'-monophosphate phosphohydrolase (EC 3.1.3.5, 3.1.3.99), encoded by CDF06903.1 or CDF07804.1.
- Deoxyinosine + Phosphate ⇌ HYXN + deoxyribose-1-phosphate in the cytosol. Deoxyinosine:orthophosphate ribosyltransferase (EC 2.4.2.1, 2.4.2.4), encoded by CDF07046.1.
- Guanosine 3',5'-bis(diphosphate) + H2O → GDP + PPi in the cytosol. guanosine-3',5'-bis(diphosphate) 3'-diphosphohydrolase (EC 3.1.7.2), encoded by CDF06161.1.
- ITP + H2O → PPi + 2 H+ + IMP in the cytosol. Inosine 5'-triphosphate pyrophosphohydrolase (EC 3.6.1.-, 3.6.1.19, 3.6.1.8), encoded by CDF07273.1.
- ATP + AMP + H+ ⇌ 2 ADP in the cytosol. ATP:AMP phosphotransferase (EC 2.7.4.3), encoded by CDF08313.1.
- GTP + trdrd → H2O + dGTP + trdox in the cytosol. 2'-Deoxyguanosine 5'-triphosphate:oxydized-thioredoxin 2'-oxidoreductase (EC 1.17.4.2), encoded by CDF07261.1 or CDF07039.1.
- dGTP + Pyruvate ⇌ dGDP + Phosphoenolpyruvate + H+ in the cytosol. dGTP:pyruvate 2-O-phosphotransferase (EC 2.7.1.40), encoded by CDF07741.1.
- Pyruvate + dATP ⇌ Phosphoenolpyruvate + H+ + dADP in the cytosol. dATP:pyruvate 2-O-phosphotransferase (EC 2.7.1.40), encoded by CDF07741.1.
- dAMP + ATP + H+ ⇌ ADP + dADP in the cytosol. ATP:dAMP phosphotransferase (EC 2.7.4.11, 2.7.4.3), encoded by CDF08313.1.
- ATP + H+ + dGMP ⇌ ADP + dGDP in the cytosol. ATP:(d)GMP phosphotransferase (EC 2.7.4.12, 2.7.4.8), encoded by CDF07860.1.
- H2O + dGTP → PPi + 2 H+ + dGMP in the cytosol. 2'-Deoxyguanosine 5'-triphosphate diphosphohydrolase (EC 3.6.1.-, 3.6.1.19), encoded by CDF06713.1.
- dGMP + H2O → Deoxyguanosine + Phosphate in the cytosol. 2'-Deoxyguanosine 5'-monophosphate phosphohydrolase (EC 3.1.3.5), encoded by CDF07804.1 or CDF06903.1.
- H2O + AMP → Adenosine + Phosphate in the cytosol. Adenosine 5'-monophosphate phosphohydrolase (EC 3.1.3.5), encoded by CDF06903.1.
- 5-phosphoribosyl-5-carboxyaminoimidazole ⇌ 5'-Phosphoribosyl-4-carboxy-5-aminoimidazole in the cytosol. 5-carboxyamino-1-(5-phospho-D-ribosyl)imidazole carboxymutase (EC 5.4.99.18), encoded by CDF07267.1.
- 5'-Phosphoribosyl-4-carboxy-5-aminoimidazole + ATP + L-Aspartate → SAICAR + ADP + Phosphate + H+ in the cytosol. 1-(5-Phosphoribosyl)-5-amino-4-carboxyimidazole:L-aspartate ligase (ADP-forming) (EC 6.3.2.6), encoded by CDF08025.1.
- ADPribose + H2O → AMP + 2 H+ + ribose-5-phosphate in the cytosol. ADPribose ribophosphohydrolase (EC 3.6.1.-, 3.6.1.13, 3.6.1.21), encoded by CDF07868.1.
- Pyruvate + GTP → GDP + Phosphoenolpyruvate + H+ in the cytosol. GTP:pyruvate 2-O-phosphotransferase (EC 2.7.1.40), encoded by CDF07741.1.
- ATP + GTP → Guanosine 5'-triphosphate,3'-diphosphate + AMP + 2 H+ in the cytosol. ATP:GTP 3'-diphosphotransferase (EC 2.7.6.5), encoded by CDF06161.1 or CDF06196.1 or CDF07722.1.
- H2O + GTP → Phosphate + GDP + H+ in the cytosol. GTP phosphohydrolase (vesicle-releasing) (EC 3.6.1.15, 3.6.1.5, 3.6.5.1), encoded by CDF06443.1.
- H2O + dAMP → Phosphate + Deoxyadenosine in the cytosol. 2'-Deoxyadenosine 5'-monophosphate phosphohydrolase (EC 3.1.3.5), encoded by CDF07804.1 or CDF06903.1.
- H2O + GTP → PPi + 2 H+ + GMP in the cytosol. GTP diphosphohydrolase (diphosphate-forming) (EC 3.6.1.19, 3.6.1.8), encoded by CDF06713.1.
- GDP + trdrd → H2O + dGDP + trdox in the cytosol. 2'-Deoxyguanosine 5'-diphosphate:oxidized-thioredoxin 2'-oxidoreductase (EC 1.17.4.1), encoded by CDF08737.1 or CDF07748.1.
- H2O + ATP → PPi + AMP + 2 H+ in the cytosol. ATP diphosphohydrolase (diphosphate-forming) (EC 3.6.1.8), encoded by CDF06713.1.
- dITP + H2O → dIMP + PPi + 2 H+ in the cytosol. 2'-Deoxyinosine-5'-triphosphate pyrophosphohydrolase (EC 3.6.1.-, 3.6.1.19), encoded by CDF07273.1.
- ATP + trdrd → H2O + dATP + trdox in the cytosol. 2'-Deoxyadenosine 5'-triphosphate:oxydized-thioredoxin 2'-oxidoreductase (EC 1.17.4.2), encoded by CDF07261.1 or CDF07039.1.
- 5-Hydroxy-2-oxo-4-ureido-2,5-dihydro-1H-imidazole-5-carboxylate → (R)-Allantoin + CO2 in the cytosol. rxn04457, no gene assigned.

Genes: CDF06676.1, CDF07046.1, CDF08024.1, CDF07238.1, CDF07273.1, CDF06161.1, CDF08313.1, CDF07804.1, CDF06903.1, CDF07741.1, CDF06476.1, CDF07261.1, CDF07039.1, CDF08023.1, CDF06973.1, CDF06334.1, CDF07860.1, CDF08025.1, CDF07343.1, CDF06239.1, CDF07267.1, CDF07868.1, CDF07276.1, CDF06196.1, CDF07722.1, CDF07268.1, CDF06240.1, CDF06625.1, CDF06443.1, CDF06713.1, CDF07612.1, CDF08737.1, CDF07748.1, CDF07275.1, CDF07740.1

Subsystem: Purine metabolism